Beta-alanine metabolism in Salmonella enterica subsp enterica serovar Enteritidis str 2010 1237
Subsystem of AGORA2 Salmonella enterica subsp enterica serovar Enteritidis str 2010 1237, a genome-scale metabolic model of Salmonella enterica subsp enterica serovar Enteritidis str 2010 1237, version 2.01. It holds 4 reactions and 3 genes.

1. Aminobutyraldehyde Dehydrogenase (ABUTD), EC 1.2.1.-, 1.2.1.19, 1.2.1.3
   4-Aminobutanal + H2O + NAD+ -> 4-Aminobutanoate + 2 H+ + NADH  (cytosol)
   Genes: YOU_RS0108435 or YOU_RS0103345

2. 4-Aminobutyraldehyde:nad[c]+ oxidoreductase (ABUTR), EC 1.2.1.3
   4-Aminobutanal + H2O + NADP+ <-> 4-Aminobutanoate + 2 H+ + NADPH  (cytosol)
   Genes: YOU_RS0108435

3. Aspartate 1-Decarboxylase (ASP1DC), EC 4.1.1.11, 4.1.1.15
   L-aspartate + H+ -> beta-alanine + CO2  (cytosol)
   Genes: 1179780.3.3050.peg

4. Beta-Aminopropion Aldehyde:NAD+ Oxidoreductase (BAMPPALDOX)
   beta-Aminopropion aldehyde + H2O + NAD+ -> beta-alanine + 2 H+ + NADH  (cytosol)
   Genes: YOU_RS0108435

Genes: YOU_RS0108435, YOU_RS0103345, 1179780.3.3050.peg